One subsystem of bin.2.orig (franciscozorrilla/metaGEM), a genome-scale metabolic model of an organism or community that the file does not name: 10 reactions and 5 genes.
The model file names no subsystems; reactions are grouped by the subsystem or pathway that their identifiers have in BiGG, VMH, KEGG or MetaCyc, so a group may be only a fragment of its pathway.

1. Acetate kinase, EC 2.7.2.15
   Acetate + ATP <-> Acetyl phosphate + ADP  (cytosol)
   Genes: NODE_423_length_6822_cov_4_943993

2. Phosphotransacetylase, EC 2.3.1.8
   Acetyl-CoA + Phosphate <-> Acetyl phosphate + Coenzyme A  (cytosol)

3. Alcohol dehydrogenase (ethanol), EC 1.1.1.71
   Ethanol + Nicotinamide adenine dinucleotide <-> Acetaldehyde + H+ + Nicotinamide adenine dinucleotide - reduced  (cytosol)
   Genes: NODE_49_length_37127_cov_5_624919

4. Acetaldehyde dehydrogenase (acetylating), EC 1.2.1.10
   Acetaldehyde + Coenzyme A + Nicotinamide adenine dinucleotide <-> Acetyl-CoA + H+ + Nicotinamide adenine dinucleotide - reduced  (cytosol)
   Genes: NODE_49_length_37127_cov_5_624919

5. Aldose reductase (acetol)
   Acetol + H+ + Nicotinamide adenine dinucleotide phosphate - reduced -> (S)-Propane-1,2-diol + Nicotinamide adenine dinucleotide phosphate  (cytosol)

6. (S)-Malate:(acceptor) oxidoreductase, EC 1.1.5.4
   Flavin adenine dinucleotide oxidized + L-Malate -> Flavin adenine dinucleotide reduced + Oxaloacetate  (cytosol)

7. Oxaloacetate decarboxylase, EC 4.1.1.3
   H+ + Oxaloacetate -> CO2 + Pyruvate  (cytosol)
   Genes: NODE_88_length_25377_cov_5_030250

8. Pyruvate formate lyase, EC 2.3.1.54
   Coenzyme A + Pyruvate -> Acetyl-CoA + Formate  (cytosol)
   Genes: NODE_12_length_83623_cov_7_076644

9. Pyruvate flavodoxin oxidoreductase, EC 1.2.7.-, 1.2.7.1
   Coenzyme A + H+ + Pyruvate + Flavodoxin (oxidized) - obsolete -> Acetyl-CoA + CO2 + Flavodoxin (reduced) - obsolete  (cytosol)

10. Sodium transport out via ABC system, EC 3.6.3.15, 3.6.3.7
   ATP [cytosol] + H2O [cytosol] + Sodium [cytosol] -> ADP [cytosol] + H+ [cytosol] + Phosphate [cytosol] + Sodium [extracellular space]
   Genes: NODE_217_length_12047_cov_5_059206

Subsystem: Pyruvate metabolism